One subsystem of AGORA2 Salmonella enterica subsp enterica serovar Newport str Levine 15, a genome-scale metabolic model of Salmonella enterica subsp enterica serovar Newport str Levine 15, version 2.01: 22 reactions and 25 genes.

1. 2-oxodipate:lipoamide 2-oxidoreductase(decarboxylating and acceptor-succinylating)
   2-oxoadipate(2-) + Coenzyme A + Nicotinamide adenine dinucleotide -> Carbon dioxide + glutaryl-CoA(5-) + Nicotinamide adenine dinucleotide - reduced  (cytosol)
   Genes: WP_000972957.1

2. Lysine biosynthesis AAA pathway 2/AcetylCoA to Lysine
   N2-Acetyl-L-aminoadipyl-delta-phosphate + Nicotinamide adenine dinucleotide phosphate - reduced -> N2-Acetyl-L-aminoadipate semialdehyde + Nicotinamide adenine dinucleotide phosphate + hydrogenphosphate  (cytosol)
   Genes: WP_001289138.1 or WP_000799940.1 or SEENLE15_RS01520

3. N2-(D-1-carboxylethyl)-L-lysine:NADP+ oxidoreductase (L-lysine-forming)
   Water + Lysopine + Nicotinamide adenine dinucleotide phosphate <-> proton + L-lysine + Nicotinamide adenine dinucleotide phosphate - reduced + Pyruvate  (cytosol)
   Genes: WP_000412191.1 or SEENLE15_RS18840

4. Lysine 2,3-aminomutase (EC 5.4.3.2)
   L-lysine <-> (3S)-3,6-Diaminohexanoate  (cytosol)
   Genes: SEENLE15_RS22260

5. lysine decarboxylase, EC 4.1.1.18
   proton + L-lysine -> 1,5-Diaminopentane + Carbon dioxide  (cytosol)
   Genes: (WP_000978704.1 or WP_001278580.1) or SEENLE15_RS06770 or SEENLE15_RS19700

6. Cadaverine aminotranferase
   1,5-Diaminopentane + 2-Oxoglutarate -> L-glutamate + Water + proton + Piperideine  (cytosol)

7. 5-aminopentanoate:2-oxoglutarate aminotransferase, EC 2.6.1.48
   5-Aminopentanoate + 2-Oxoglutarate <-> L-glutamate + 5-Oxopentanoate  (cytosol)

8. succinyldiaminopimelate transaminase, EC 2.6.1.17
   2-Oxoglutarate + N-Succinyl-LL-2,6-diaminoheptanedioate <-> L-glutamate + N-Succinyl-2-L-amino-6-oxoheptanedioate  (cytosol)
   Genes: 930779.3.4083_8.peg

9. glutarate-semialdehyde:NAD+ oxidoreductase, EC 1.2.1.20
   Water + Nicotinamide adenine dinucleotide + 5-Oxopentanoate <-> Glutarate + 2 proton + Nicotinamide adenine dinucleotide - reduced  (cytosol)

10. glutaryl-CoA synthetase, EC 6.2.1.6
   ATP + Coenzyme A + Glutarate -> ADP + glutaryl-CoA(5-) + hydrogenphosphate  (cytosol)

11. Piperideine dehydrogenase, EC 1.5.1
   2 Water + Nicotinamide adenine dinucleotide + Piperideine -> 5-Aminopentanoate + proton + Nicotinamide adenine dinucleotide - reduced  (cytosol)

12. Lysine racemase
   L-lysine <-> D-lysine  (cytosol)
   Genes: SEENLE15_RS24080 or SEENLE15_RS07685

13. D-2,6-Diaminohexanoic acid 5,6-aminomutase
   D-lysine <-> 2,5-Diaminohexanoate  (cytosol)
   Genes: WP_000045262.1

14. 4-hydroxy-tetrahydrodipicolinate synthase
   L-Aspartate 4-semialdehyde + Pyruvate <-> 4-hydroxy-tetrahydrodipicolinate + Water + proton  (cytosol)
   Genes: 930779.3.4551.peg

15. 4-hydroxy-tetrahydrodipicolinate reductase
   4-hydroxy-tetrahydrodipicolinate + proton + Nicotinamide adenine dinucleotide - reduced <-> Water + Nicotinamide adenine dinucleotide + 2,3,4,5-Tetrahydrodipicolinate  (cytosol)
   Genes: 930779.3.643.peg

16. tetrahydrodipicolinate succinylase, EC 2.3.1.117
   Water + Succinyl-CoA + 2,3,4,5-Tetrahydrodipicolinate -> Coenzyme A + N-Succinyl-2-L-amino-6-oxoheptanedioate  (cytosol)
   Genes: 930779.3.478.peg

17. N-acetyl-L,L-diaminopimelate deacetylase, EC 3.5.1.47
   Water + N6-Acetyl-LL-2,6-diaminoheptanedioate <-> LL-2,6-Diaminoheptanedioate + Acetate  (cytosol)
   Genes: 930779.3.1765_17.peg

18. diaminopimelate epimerase, EC 5.1.1.7
   LL-2,6-Diaminoheptanedioate <-> meso-2,6-Diaminoheptanedioate  (cytosol)
   Genes: SEENLE15_RS24260 or WP_001160673.1

19. diaminopimelate decarboxylase, EC 4.1.1.20
   meso-2,6-Diaminoheptanedioate + proton -> Carbon dioxide + L-lysine  (cytosol)
   Genes: 930779.3.1244_21.peg or 930779.3.335_21.peg

20. HMR 6975, EC 2.1.1.43
   S-Adenosyl-L-methionine + Peptidyl-L-lysine -> Protein N6-Methyl-L-Lysine + S-Adenosyl-L-homocysteine  (cytosol)
   Genes: SEENLE15_RS08260

21. S-Adenosyl-L-Methionine:Cytochrome-C-L-Lysine N6-Methyltransferase, EC 2.1.1.43
   Protein N6-Methyl-L-Lysine + S-Adenosyl-L-methionine -> Protein N6,N6-dimethyl-L-lysine + S-Adenosyl-L-homocysteine  (cytosol)
   Genes: SEENLE15_RS08260

22. succinyl-diaminopimelate desuccinylase, EC 3.5.1.18
   Water + N-Succinyl-LL-2,6-diaminoheptanedioate -> LL-2,6-Diaminoheptanedioate + Succinate  (cytosol)
   Genes: 930779.3.4545.peg

Subsystem: Lysine metabolism